Galactose metabolism in Streptococcus mutans NCTC 11060
Subsystem of AGORA2 Streptococcus mutans NCTC 11060, a genome-scale metabolic model of Streptococcus mutans NCTC 11060, version 2.01. It holds 11 reactions and 18 genes.

1. 6-phospho-beta-galactosidase, EC 3.2.1.85
   Water + Lactose 6-phosphate <-> 6-Phospho-D-galactose + D-glucose  (cytosol)

2. 6-phospho-beta-galactosidase, EC 3.2.1.85
   Water + Lactose 6-phosphate <-> 6-Phospho-D-galactose + beta D-glucose  (cytosol)
   Genes: D821_RS03025 or WP_002265219.1
   MetaNetX MNXR59466

3. galactose-6-phosphate isomerase, EC 5.3.1.26
   6-Phospho-D-galactose <-> D-Tagatose 6-phosphate  (cytosol)
   Genes: D821_RS02995 or D821_RS03000
   MetaNetX MNXR55526

4. 2-dehydro-3-deoxy-6-phosphogalactonate aldolase, EC 4.1.2.21
   2-Dehydro-3-deoxy-D-galactonate 6-phosphate <-> Glyceraldehyde 3-phosphate + Pyruvate  (cytosol)
   Genes: D821_RS05330 or WP_002290920.1
   MetaNetX MNXR55208

5. Tagatose-bisphosphate aldolase, EC 4.1.2.40
   D-Tagatose 1,6-biphosphate <-> Dihydroxyacetone phosphate + Glyceraldehyde 3-phosphate  (cytosol)
   Genes: D821_RS09045 or D821_RS03010
   MetaNetX MNXR51075

6. Galactokinase, EC 2.7.1.6
   ATP + D-Galactose -> ADP + D-galactopyranose 1-phosphate + proton  (cytosol)
   Genes: D821_RS05680 or WP_002270638.1
   MetaNetX MNXR32659

7. Galactose-1-Phosphate Uridylyltransferase, EC 2.7.7.10, 2.7.7.64
   D-galactopyranose 1-phosphate + proton + UTP <-> Diphosphate + UDP-D-galactose(2-)  (cytosol)
   Genes: D821_RS05675 or WP_002312654.1
   Rhea 14212; KEGG R00502; MetaNetX MNXR100014

8. UDPglucose 4-Epimerase, EC 5.1.3.2
   UDPglucose <-> UDP-D-galactose(2-)  (cytosol)
   Genes: D821_RS00535 or D821_RS05670 or WP_002300923.1
   KEGG R00291; MetaNetX MNXR105057

9. UDPglucose-Hexose-1-Phosphate Uridylyltransferase, EC 2.7.7.12
   D-galactopyranose 1-phosphate + UDPglucose <-> D-Glucose 1-phosphate + UDP-D-galactose(2-)  (cytosol)
   KEGG R00955; MetaNetX MNXR105090

10. UTP-Glucose-1-Phosphate Uridylyltransferase, EC 2.7.7.9
   D-Glucose 1-phosphate + proton + UTP <-> Diphosphate + UDPglucose  (cytosol)
   Genes: WP_002270351.1 or D821_RS08200
   MetaNetX MNXR69105

11. 1,4-Lactone hydroxyacylhydrolase
   1,4-Lactone + Water <-> 4-Hydroxyacid + proton  (cytosol)
   Genes: WP_002267295.1